One subsystem of AGORA2 Clostridioides difficile BI1, a genome-scale metabolic model of Clostridioides difficile BI1, version 2.01: 3 reactions and 1 gene.

1. a-galactosidase (stachyose), EC 3.2.1.22
   Water + Stachyose ⇌ D-Galactose + Raffinose  (cytosol)
   MetaNetX MNXR35877

2. raffinose hydrolyzing enzyme, EC 3.2.1.26
   Water + Raffinose → D-Fructose + Melibiose  (cytosol)
   Genes: CDBI1_08920
   MetaNetX MNXR84097

3. a-galactosidase (melibiose), EC 3.2.1.22
   Water + Melibiose → D-Galactose + D-glucose  (cytosol)
   MetaNetX MNXR93706

Subsystem: Plant polysaccharide degradation